AGORA2 Clostridium botulinum E1 str BoNT E Beluga: Galactose metabolism
Organism: Clostridium botulinum E1 str BoNT E Beluga
6 reactions and 6 genes.

1. Galactokinase (GALK), EC 2.7.1.6
   ATP + D-Galactose -> ADP + D-galactopyranose 1-phosphate + proton  (cytosol)

2. Galactose-1-Phosphate Uridylyltransferase (GALT), EC 2.7.7.10, 2.7.7.64
   D-galactopyranose 1-phosphate + proton + UTP <-> Diphosphate + UDP-D-galactose(2-)  (cytosol)
   Genes: g.2143.peg.3549

3. UDPglucose 4-Epimerase (UDPG4E), EC 5.1.3.2
   UDPglucose <-> UDP-D-galactose(2-)  (cytosol)
   Genes: g.2143.peg.1517 or g.2143.peg.2620 or g.2143.peg.1305

4. UDPglucose-Hexose-1-Phosphate Uridylyltransferase (UGLT), EC 2.7.7.12
   D-galactopyranose 1-phosphate + UDPglucose <-> D-Glucose 1-phosphate + UDP-D-galactose(2-)  (cytosol)

5. UTP-Glucose-1-Phosphate Uridylyltransferase (GALU), EC 2.7.7.9
   D-Glucose 1-phosphate + proton + UTP <-> Diphosphate + UDPglucose  (cytosol)
   Genes: g.2143.peg.2730

6. Tagatose-bisphosphate aldolase (TGBPA), EC 4.1.2.40
   D-Tagatose 1,6-biphosphate <-> Dihydroxyacetone phosphate + Glyceraldehyde 3-phosphate  (cytosol)
   Genes: g.2143.peg.3289